# Bacterial chemotaxis - Campylobacter fetus subsp. testudinum pet-3
KEGG pathway cfp02030
Organism: Campylobacter fetus subsp. testudinum pet-3 (Prokaryotes > Bacteria > Campylobacterota > Campylobacter)
Projected from a reference pathway through KEGG orthologs, so not all of it need apply to this organism.
Class: Cellular Processes > Cell motility

[Interactions and regulation (reference wiring, genes placed by orthology)]
- CR44_01710 [cheA] activates CR44_06650 [cheY], CR44_04065 [cheB] and CR44_01705 [cheV] by phosphorylation.
- CR44_04065 [cheB] activates and inhibits CR44_00340 [mcp] group (CR44_00340 [mcp], CR44_00985 [mcp], CR44_01010 [mcp], CR44_01655 [mcp], CR44_02890 [mcp], CR44_04960 [mcp], CR44_05185 [mcp], CR44_06080 [mcp], CR44_06445 [mcp], CR44_06450 [mcp], CR44_08115 [mcp], CR44_08255 [mcp], CR44_08380 [mcp]) by demethylation.
- CR44_00340 [mcp] group activates the complex of CR44_01715 [cheW] + CR44_01710 [cheA].
- CR44_06650 [cheY] acts indirectly on the complex of CR44_01835 [fliN]/CR44_07465 [fliN] + CR44_07460 [fliM] + CR44_01375 [fliG].
- The complex of CR44_01835 [fliN]/CR44_07465 [fliN] + CR44_07460 [fliM] + CR44_01375 [fliG] acts indirectly on the complex of CR44_01195 [motA] + CR44_01200 [motB].
- CR44_04060 [cheR] activates and inhibits CR44_00340 [mcp] group by methylation.
- CR44_01835 [fliN]/CR44_07465 [fliN] inhibits CR44_06650 [cheY] by dephosphorylation.

[Genes]
- CR44_00340: chemotaxis protein [K03406]
- CR44_00985: chemotaxis protein [K03406]
- CR44_01010: hypothetical protein [K03406]
- CR44_01655: chemotaxis protein [K03406]
- CR44_02890: chemotaxis protein [K03406]
- CR44_04960: hypothetical protein [K03406]
- CR44_05185: chemotaxis protein [K03406]
- CR44_06080: chemotaxis protein [K03406]
- CR44_06445: hypothetical protein [K03406]
- CR44_06450: hypothetical protein [K03406]
- CR44_08115: chemotaxis protein [K03406]
- CR44_08255: hypothetical protein [K03406]
- CR44_08380: hypothetical protein [K03406]
- CR44_01710: chemotaxis protein CheA [K03407; EC 2.7.13.3]
- CR44_01715: chemotaxis protein [K03408]
- CR44_06650: chemotaxis protein CheY [K03413]
- CR44_04065: chemotaxis protein CheB [K03412; EC 3.1.1.61, 3.5.1.44]
- CR44_01705: chemotaxis protein CheY [K03415]
- CR44_04060: SAM-dependent methyltransferase [K00575; EC 2.1.1.80]
- CR44_01375: flagellar motor switch protein FliG [K02410]
- CR44_07460: flagellar motor switch protein FliM [K02416]
- CR44_01835: flagellar motor switch protein FliN [K02417]
- CR44_07465: flagellar motor switch protein FliY [K02417]
- CR44_01195: flagellar motor protein MotA [K02556]
- CR44_01200: hypothetical protein [K02557]
